One subsystem of AGORA2 Escherichia coli MS 185 1, a genome-scale metabolic model of Escherichia coli MS 185 1, version 2.01: 20 reactions and 13 genes.

1. adenosylcobinamide-phosphate synthase, EC 6.3.1.10
   adenosyl-cobyric acid + 1-Aminopropan-2-ol + ATP -> Adenosyl cobinamide + ADP + H+ + phosphate  (cytosol)
   Genes: 749546.3.4789.peg or 749546.3.5019_35.peg
   MetaNetX MNXR81553

2. Adenosyl cobinamide kinase, EC 2.7.1.156
   Adenosyl cobinamide + ATP -> Adenosyl cobinamide phosphate + ADP + H+  (cytosol)
   Genes: HMPREF9549_RS00085 or (WP_000951859.1 or HMPREF9549_RS11920)
   MetaNetX MNXR81559

3. Adenosyl cobinamide phosphate guanyltransferase, EC 2.7.1.156
   Adenosyl cobinamide phosphate + GTP + H+ -> Adenosine-GDP-cobinamide + Diphosphate  (cytosol)
   Genes: 749546.3.5019_35.peg
   MetaNetX MNXR356

4. Adenosylcobalamin 5-phosphate synthase, EC 3.1.3.73
   Adenosine-GDP-cobinamide + N1-(alpha-D-ribosyl)-5,6-dimethylbenzimidazole -> Adenosylcobalamin + GMP + H+  (cytosol)
   Genes: 749546.3.5018_37.peg
   MetaNetX MNXR81563

5. cob(I)alamin adenosyltransferase, EC 2.5.1.17
   ATP + Cob(I)alamin + H+ <-> Adenosylcobalamin + triphosphate(5-)  (cytosol)
   MetaNetX MNXR81874

6. Cobinamide adenyltransferase, EC 2.5.1.17
   ATP + Cobinamide + H+ <-> Adenosyl cobinamide + triphosphate(5-)  (cytosol)
   Genes: HMPREF9549_RS18335
   MetaNetX MNXR81868

7. Adenosyl cobinamide kinase (GTP), EC 2.7.1.156
   Adenosyl cobinamide + GTP -> Adenosyl cobinamide phosphate + GDP + H+  (cytosol)
   Genes: HMPREF9549_RS00085 or (HMPREF9549_RS11920 or WP_000951859.1)
   MetaNetX MNXR85460

8. adenosylcobinamide-phosphate synthase, EC 6.3.1.10
   adenosyl-cobyric acid + D-1-Aminopropan-2-ol O-phosphate + ATP -> Adenosyl cobinamide phosphate + ADP + H+ + phosphate  (cytosol)
   Genes: 749546.3.4789.peg or 749546.3.5019_35.peg
   MetaNetX MNXR469

9. precorrin-4 C11-methyltransferase, EC 2.1.1.133
   S-Adenosyl-L-methionine + cobalt-precorrin 4 -> S-Adenosyl-L-homocysteine + cobalt-precorrin 5 + H+  (cytosol)
   MetaNetX MNXR68568

10. S adenosyl L methionine precorrin 1 C methyltransferase
   S-Adenosyl-L-methionine + Precorrin 1 <-> S-Adenosyl-L-homocysteine + dihydrosirohydrochlorin  (cytosol)
   Genes: HMPREF9549_RS04005
   MetaNetX MNXR6043

11. S adenosyl L methionine uroporphyrinogen III C methyltransferase
   S-Adenosyl-L-methionine + Uroporphyrinogen III <-> S-Adenosyl-L-homocysteine + H+ + Precorrin 1  (cytosol)
   Genes: HMPREF9549_RS04005
   MetaNetX MNXR5475

12. sirohydrochlorin dehydrogenase (NAD), EC 1.3.1.76, 2.1.1.107
   dihydrosirohydrochlorin + NAD+ -> H+ + NADH + sirohydrochlorin  (cytosol)
   Genes: 749546.3.4116_1_2.peg or 749546.3.4116_1_2.peg
   MetaNetX MNXR69898

13. sirohydrochlorin ferrochelatase, EC 2.1.1.107, 1.3.1.76, 4.99.1.4
   Fe2+ + sirohydrochlorin -> 3 H+ + Siroheme  (cytosol)
   Genes: HMPREF9549_RS04005
   MetaNetX MNXR69900

14. precorrin-5 C1-methyltransferase, EC 2.1.1.-
   S-Adenosyl-L-methionine + cobalt-precorrin 5 + H2O -> Acetaldehyde + S-Adenosyl-L-homocysteine + cobalt-precorrin 6 + H+  (cytosol)
   MetaNetX MNXR68569

15. Oxygen Independent coproporphyrinogen-III oxidase, EC 1.3.99.22
   2 S-Adenosyl-L-methionine + Coproporphyrinogen III -> 2 CO2 + 2 5-Deoxyadenosine + 2 L-methionine + Protoporphyrinogen IX  (cytosol)
   Genes: HMPREF9549_RS19380
   MetaNetX MNXR1273

16. protoporphyrinogen oxidase (anaerobic), EC 1.3.3.4
   3 Fumarate + Protoporphyrinogen IX -> Protoporphyrin + 3 Succinate  (cytosol)
   Genes: HMPREF9549_RS17120
   MetaNetX MNXR69778

17. cob(II)yrinic acid a,c-diamide reductase, EC 1.16.8.1
   2 Cob(II)yrinate a,c diamide + NADH -> 2 Cob(I)yrinate a,c diamide + H+ + NAD+  (cytosol)
   MetaNetX MNXR71302

18. cob(I)yrinic acid a,c-diamide adenosyltransferase, EC 2.5.1.17
   ATP + Cob(I)yrinate a,c diamide + H+ -> Adenosyl cobyrinate diamide + triphosphate(5-)  (cytosol)
   Genes: 749546.3.949_31.peg
   MetaNetX MNXR82082

19. L threonine kinase, EC 2.7.1.177
   ATP + L-threonine -> ADP + H+ + L-Threonine O-3-phosphate  (cytosol)
   MetaNetX MNXR27465

20. alpha-ribazole 5-phosphate phosphatase, EC 3.1.3.-
   N1-(5-Phospho-alpha-D-ribosyl)-5,6-dimethylbenzimidazole + H2O -> phosphate + N1-(alpha-D-ribosyl)-5,6-dimethylbenzimidazole  (cytosol)
   Genes: HMPREF9549_RS06260
   MetaNetX MNXR4671

Subsystem: Vitamin B12 metabolism